Quek2008 - Genome-scale metabolic network of Mus musculus (ankueken/network_reduction_by_balanced_complexes): Folate biosynthesis
Organism: an organism or community that the file does not name
8 reactions.
The model file names no subsystems; reactions are grouped by the subsystem or pathway that their identifiers have in BiGG, VMH, KEGG or MetaCyc, so a group may be only a fragment of its pathway.

- ADP => ATP + L-Glutamate in the cytosol. Tetrahydrofolyl-[Glu](n):L-glutamate gamma-ligase (ADP-forming), no gene assigned.
- ATP + L-Glutamate => ADP in the cytosol. Tetrahydrofolyl-[Glu](n):L-glutamate gamma-ligase (ADP-forming), no gene assigned.
- NADH + H+ + Dihydrobiopterin => Tetrahydrobiopterin in the cytosol. NADH:6,7-dihydropteridine oxidoreductase, no gene assigned.
- Tetrahydrobiopterin => NADH + H+ + Dihydrobiopterin in the cytosol. NADH:6,7-dihydropteridine oxidoreductase, no gene assigned.
- NADPH + H+ + Dihydrobiopterin => Tetrahydrobiopterin in the cytosol. NADPH:6,7-dihydropteridine oxidoreductase, no gene assigned.
- Tetrahydrobiopterin => NADPH + H+ + Dihydrobiopterin in the cytosol. NADPH:6,7-dihydropteridine oxidoreductase, no gene assigned.
- ATP_mt + L-Glutamate_mt => ADP_mt + Orthophosphate_mt in the mitochondria. Tetrahydrofolyl-[Glu](n):L-glutamate gamma-ligase (ADP-forming), no gene assigned.
- ADP_mt + Orthophosphate_mt => ATP_mt + L-Glutamate_mt in the mitochondria. Tetrahydrofolyl-[Glu](n):L-glutamate gamma-ligase (ADP-forming), no gene assigned.